One subsystem of EMBL GEMs Lagierella massiliensis SIT14, a genome-scale metabolic model of Lagierella massiliensis SIT14: 5 reactions and 5 genes.
The model file names no subsystems; reactions are grouped by the subsystem or pathway that their identifiers have in BiGG, VMH, KEGG or MetaCyc, so a group may be only a fragment of its pathway.

1. Glycine hydroxymethyltransferase, reversible, EC 2.1.2.1
   L-Serine + 5,6,7,8-Tetrahydrofolate <=> Glycine + H2O + 5,10-Methylenetetrahydrofolate  (cytosol)
   Genes: WP_055077955.1 or WP_055079278.1

2. Glycerate kinase, EC 2.7.1.31
   ATP + (R)-Glycerate => D-Glycerate 2-phosphate + ADP + H+  (cytosol)

3. D-serine deaminase, EC 4.3.1.18
   D-Serine => Ammonium + Pyruvate  (cytosol)
   Genes: WP_055078928.1

4. L-serine deaminase, EC 4.3.1.19
   L-Serine => Ammonium + Pyruvate  (cytosol)
   Genes: WP_055079050.1 and WP_055079051.1

5. L-threonine dehydrogenase, EC 1.1.1.103
   NAD+ + L-Threonine => L-2-Amino-3-oxobutanoate + H+ + NADH  (cytosol)

Genes: WP_055077955.1, WP_055079278.1, WP_055078928.1, WP_055079050.1, WP_055079051.1

Subsystem: Glycine and Serine Metabolism